One subsystem of 638302.3 (emmamglass/ProbioticsAndWomensHealth), a genome-scale metabolic model of Centipeda flueggei ATCC 43531: 3 reactions and 5 genes.
The model file names no subsystems; reactions are grouped by the subsystem or pathway that their identifiers have in BiGG, VMH, KEGG or MetaCyc, so a group may be only a fragment of its pathway.
Identifiers like pir:VN12_14750 are KEGG genes, often of other species, which seem to stand in for this genome's matching genes.

- Sulfatide + H2O ⇌ Sulfate + Cerebroside + H+ in the cytosol. Sulfatide sulfohydrolase (EC 3.1.6.1, 3.1.6.8), encoded by pir:VN12_14750 or meku:HUW50_24125 or woc:BA177_17485.
- Digalactosylceramide + H2O ⇌ beta D-Galactose + Cerebroside in the cytosol. Digalactosylceramide galactohydrolase (EC 3.2.1.22), encoded by selo:AXE86_02855.
- LacCer + H2O ⇌ alpha-D-Galactose + Glucocerebroside in the cytosol. R06099 (EC 3.2.1.23), encoded by selo:AXE86_02880.

Subsystem: Sphingolipid metabolism